One subsystem of SRR9274852.asm1 (Gibbons-Lab/2021_microbiome_course_data), a genome-scale metabolic model of an organism or community that the file does not name: 12 reactions and 13 genes.
The model file names no subsystems; reactions are grouped by the subsystem or pathway that their identifiers have in BiGG, VMH, KEGG or MetaCyc, so a group may be only a fragment of its pathway.

1. L-arginine transport via ABC system, EC 3.6.3.21
   L-Arginine [extracellular space] + ATP [cytosol] + H2O [cytosol] -> ADP [cytosol] + L-Arginine [cytosol] + H+ [cytosol] + Phosphate [cytosol]
   Genes: k141_23_102 or k141_29_4 or k141_2_20 or k141_46_53 or (k141_23_102 and k141_29_5) or (k141_23_102 and k141_23_103 and k141_29_5)

2. L-asparagine transport via ABC system
   L-Asparagine [extracellular space] + ATP [cytosol] + H2O [cytosol] -> ADP [cytosol] + L-Asparagine [cytosol] + H+ [cytosol] + Phosphate [cytosol]
   Genes: k141_23_102 or k141_29_4 or k141_2_20 or k141_46_53

3. Glycine transport via ABC system
   ATP [cytosol] + Glycine [extracellular space] + H2O [cytosol] -> ADP [cytosol] + Glycine [cytosol] + H+ [cytosol] + Phosphate [cytosol]
   Genes: k141_23_102 or k141_29_4 or k141_2_20 or k141_46_53

4. L-lysine transport via ABC system, EC 3.6.3.21
   ATP [cytosol] + H2O [cytosol] + L-Lysine [extracellular space] -> ADP [cytosol] + H+ [cytosol] + L-Lysine [cytosol] + Phosphate [cytosol]
   Genes: k141_23_102 or k141_29_4 or k141_2_20 or k141_46_50 or k141_46_53

5. NAabc
   ATP [cytosol] + H2O [cytosol] + Sodium [extracellular space] -> ADP [cytosol] + H+ [cytosol] + Sodium [cytosol] + Phosphate [cytosol]
   Genes: k141_26_47 or k141_34_32

6. NO3abc
   ATP [cytosol] + H2O [cytosol] + Nitrate [extracellular space] -> ADP [cytosol] + H+ [cytosol] + Nitrate [cytosol] + Phosphate [cytosol]
   Genes: k141_46_26

7. PHEabc
   ATP [cytosol] + H2O [cytosol] + L-Phenylalanine [extracellular space] -> ADP [cytosol] + H+ [cytosol] + L-Phenylalanine [cytosol] + Phosphate [cytosol]
   Genes: k141_23_102 or k141_29_4 or k141_2_20 or k141_46_53

8. Raffinose transport via ABC system (import)
   ATP [cytosol] + H2O [cytosol] + Raffinose [extracellular space] -> ADP [cytosol] + H+ [cytosol] + Phosphate [cytosol] + Raffinose [cytosol]
   Genes: k141_43_10

9. L-serine transport via ABC system
   ATP [cytosol] + H2O [cytosol] + L-Serine [extracellular space] -> ADP [cytosol] + H+ [cytosol] + Phosphate [cytosol] + L-Serine [cytosol]
   Genes: k141_23_102 or k141_29_4 or k141_2_20 or k141_46_53

10. L-threonine transport via ABC system
   ATP [cytosol] + H2O [cytosol] + L-Threonine [extracellular space] -> ADP [cytosol] + H+ [cytosol] + Phosphate [cytosol] + L-Threonine [cytosol]
   Genes: k141_23_102 or k141_29_4 or k141_2_20 or k141_46_53 or (k141_41_100 and k141_41_99)

11. TRPabc
   ATP [cytosol] + H2O [cytosol] + L-Tryptophan [extracellular space] -> ADP [cytosol] + H+ [cytosol] + Phosphate [cytosol] + L-Tryptophan [cytosol]
   Genes: k141_23_102 or k141_29_4 or k141_2_20 or k141_46_53

12. TYRabc
   ATP [cytosol] + H2O [cytosol] + L-Tyrosine [extracellular space] -> ADP [cytosol] + H+ [cytosol] + Phosphate [cytosol] + L-Tyrosine [cytosol]
   Genes: k141_23_102 or k141_29_4 or k141_2_20 or k141_46_53

Genes: k141_23_102, k141_29_4, k141_2_20, k141_46_53, k141_29_5, k141_23_103, k141_46_50, k141_26_47, k141_34_32, k141_46_26, k141_43_10, k141_41_100, k141_41_99

Subsystem: ATP-driven transport